Alternate Carbon and Nitrogen source, Dipeptide Metabolism in an organism or community that the file does not name
Subsystem of 1357 (emmaatlls/git_repository_emma), a genome-scale metabolic model of an organism or community that the file does not name. It holds 15 reactions and 3 genes.
The model file names no subsystems; reactions are grouped by the subsystem or pathway that their identifiers have in BiGG, VMH, KEGG or MetaCyc, so a group may be only a fragment of its pathway.

1. 1 Pyrroline 2 carboxylate cyclation
   5-Amino-2-oxopentanoate <-> 1-Pyrroline-2-carboxylate + H2O + H+  (cytosol)
   Genes: none (spontaneous)

2. Aminopeptidase  Ala His
   L alaninylhistidine + H2O -> L-Alanine + L-Histidine  (cytosol)
   Genes: DGOLGJ_00174 or DGOLGJ_02383

3. Aminopeptidase  Ala Leu
   L alaninylleucine + H2O -> L-Alanine + L-Leucine  (cytosol)
   Genes: DGOLGJ_00174 or DGOLGJ_02383

4. Hydrolysis of Leucylleucine in the small intestine for cellular uptake, EC 3.4.13
   H2O + Leucylleucine <-> 2 L-Leucine  (cytosol)
   Genes: DGOLGJ_00174 or DGOLGJ_02383

5. Aminopeptidase  Ala Thr
   L alaninylthreonine + H2O -> L-Alanine + L-Threonine  (cytosol)
   Genes: DGOLGJ_00174 or DGOLGJ_02383

6. Aminopeptidase  Ala Trp
   L alaninyltryptophan + H2O -> L-Alanine + L-Tryptophan  (cytosol)
   Genes: DGOLGJ_00174 or DGOLGJ_02383

7. Aminopeptidase  Gly Gln
   L glycinylglutamine + H2O -> L-Glutamine + Glycine  (cytosol)
   Genes: DGOLGJ_00174 or DGOLGJ_02383

8. Aminopeptidase  Gly Glu
   L glycinylglutamate + H2O -> L-Glutamate + Glycine  (cytosol)
   Genes: DGOLGJ_00174 or DGOLGJ_02383

9. Aminopeptidase  Gly Met
   L Glycinylmethionine + H2O -> Glycine + L-Methionine  (cytosol)
   Genes: DGOLGJ_00174 or DGOLGJ_02383

10. Aminopeptidase  Gly Ser
   L glycinylserine + H2O -> Glycine + L-Serine  (cytosol)
   Genes: DGOLGJ_00174 or DGOLGJ_02383

11. Aminopeptidase  His Gly
   H2O + L histidinylglycine -> Glycine + L-Histidine  (cytosol)
   Genes: DGOLGJ_00174 or DGOLGJ_02383

12. Aminopeptidase  His His
   H2O + L histidinylhistidine -> 2 L-Histidine  (cytosol)
   Genes: DGOLGJ_00174 or DGOLGJ_02383

13. Beta Alaninamide amidohydrolase
   Beta Alaninamide + H2O -> Beta-Alanine + Ammonium  (cytosol)
   Genes: DGOLGJ_02350

14. Hydrolysis of glycylycine for uptake
   Glycylglycine + H2O -> 2 Glycine  (cytosol)
   Genes: DGOLGJ_00174 or DGOLGJ_02383

15. Hydrolysis of glycylphenylalanine, EC 3.4.11.2
   Glycylphenylalanine + H2O -> Glycine + L-Phenylalanine  (cytosol)
   Genes: DGOLGJ_00174 or DGOLGJ_02383